Primary bile acid biosynthesis in Enterobacter roggenkampii (metagenomic species pangenome msp_0209)
Subsystem of Gut microbiome atlas model msp_0209, a genome-scale metabolic model of Enterobacter roggenkampii (metagenomic species pangenome msp_0209). It holds 4 reactions.
The model file names no subsystems; reactions are grouped by the subsystem or pathway that their identifiers have in BiGG, VMH, KEGG or MetaCyc, so a group may be only a fragment of its pathway.

reaction | equation | compartment | EC | gene rule | PMID
rxn02015: Taurocholate amidohydrolase | H2O + Taurocholate <=> Taurine + Cholate | cytosol | 3.5.1.24 | - | -
rxn02796: chenodeoxycholoyltaurine amidohydrolase | H2O + Taurochenodeoxycholate <=> Taurine + Chenodiol | cytosol | 3.5.1.24, 3.5.1.74 | - | -
rxn02795: Glycochenodeoxycholate amidohydrolase | H2O + Glycochenodeoxycholate <=> Glycine + Chenodiol | cytosol | 3.5.1.24 | - | -
rxn04068: Glycocholate amidohydrolase | H2O + Glycocholate <=> Glycine + Cholate | cytosol | 3.5.1.24 | - | -